Histidine metabolism in Bifidobacterium animalis subsp. lactis (strain AD011)
Subsystem of Path2Models BMID000000141331, a genome-scale metabolic model of Bifidobacterium animalis subsp. lactis (strain AD011). It holds 10 reactions and 11 genes.
The model assigns no subsystems; reactions are grouped by the KEGG pathway of their KEGG reaction, so a group may be only a fragment of its pathway. Arrows are two-way because the pipeline did not curate directions.

- ATP + 5-phosphoribosyl diphosphate <-> diphosphate(3-) + 1-(5-phospho-D-ribosyl)-ATP in the intracellular. 1-(5-phospho-D-ribosyl)-ATP:diphosphate phospho-alpha-D-ribosyl-transferase (EC 2.4.2.17), encoded by BLA_1315. KEGG R01071.
- H(+) + diphosphate(3-) + 1-(5-phosphoribosyl)-5'-AMP <-> 1-(5-phospho-D-ribosyl)-ATP + H2O in the intracellular. Phosphoribosyl-ATP pyrophosphohydrolase (EC 3.6.1.31), encoded by BLA_1314. KEGG R04035.
- 3-(imidazol-4-yl)-2-oxopropyl phosphate(2-) + L-glutamate <-> L-histidinol phosphate(1-) + 2-oxoglutarate in the intracellular. 5-Amino-2-oxopentanoate:2-oxoglutarate aminotransferase (EC 2.6.1.9), encoded by BLA_0802. KEGG R03243.
- 3-(imidazol-4-yl)-2-oxopropyl phosphate(2-) + H2O <-> D-erythro-1-(imidazol-4-yl)glycerol 3-phosphate(2-) in the intracellular. D-erythro-1-(Imidazol-4-yl)glycerol 3-phosphate hydro-lyase (EC 4.2.1.19), encoded by BLA_0801. KEGG R03457.
- H(+) + D-erythro-1-(imidazol-4-yl)glycerol 3-phosphate(2-) + 5-amino-1-(5-phospho-D-ribosyl)imidazole-4-carboxamide(2-) + L-glutamate <-> 5-[(5-phospho-1-deoxy-D-ribulos-1-ylimino)methylamino]-1-(5-phospho-D-ribosyl)imidazole-4-carboxamide + L-glutamine zwitterion in the intracellular. R04558 (EC 2.4.2.-, 4.1.3.-), encoded by BLA_1304 or BLA_0799. KEGG R04558.
- 1-(5-phospho-D-ribosyl)-5-[(5-phospho-D-ribosylamino)methylideneamino]imidazole-4-carboxamide(4-) <-> 5-[(5-phospho-1-deoxy-D-ribulos-1-ylimino)methylamino]-1-(5-phospho-D-ribosyl)imidazole-4-carboxamide in the intracellular. N-(5'-Phospho-D-ribosylformimino)-5-amino-1- (5''-phospho-D-ribosyl)-4-imidazolecarboxamide ketol-isomerase (EC 5.3.1.16), encoded by BLA_0798. KEGG R04640.
- 1-(5-phospho-D-ribosyl)-5-[(5-phospho-D-ribosylamino)methylideneamino]imidazole-4-carboxamide(4-) <-> 1-(5-phosphoribosyl)-5'-AMP + H2O in the intracellular. 1-(5-phospho-D-ribosyl)-AMP 1,6-hydrolase (EC 3.5.4.19), encoded by BLA_1305. KEGG R04037.
- H(+) + S-adenosyl-L-homocysteine + N(pros)-methyl-L-histidine <-> L-histidine zwitterion + S-adenosyl-L-methionine in the intracellular. S-adenosyl-L-methionine:L-histidine N-methyltransferase (EC 2.1.1.-), encoded by BLA_0715 or BLA_1426. KEGG R01159.
- H2O + L-histidinal + NAD(+) <-> 2 H(+) + NADH(2-) + L-histidine zwitterion in the intracellular. L-histidinal:NAD+ oxidoreductase (EC 1.1.1.23), encoded by BLA_0803. KEGG R01163.
- H(+) + NADH(2-) + L-histidinal <-> L-histidinol(1+) + NAD(+) in the intracellular. L-Histidinol:NAD+ oxidoreductase (EC 1.1.1.23), encoded by BLA_0803. KEGG R03012.